# Monobactam biosynthesis - Haemophilus influenzae PittGG (nontypeable)
KEGG pathway hiq00261
Organism: Haemophilus influenzae PittGG (nontypeable) (Prokaryotes > Bacteria > other Gammaproteobacteria > Haemophilus)
Projected from a reference pathway through KEGG orthologs, so not all of it need apply to this organism.
Only part of this genome's gene assignments is listed here.
Class: Metabolism > Biosynthesis of other secondary metabolites

Monobactams are beta-lactam antibiotics containing a monocyclic beta-lactam nucleus, which is structurally different from penicillin and cephalosporin core structures with another fused ring. This diagram shows biosynthesis of nocardicin A, a naturally occurring monobactam, via the pentapeptide formed by condensation of L-4-hydroxyphenylglycine (L-pHPG), L-arginine and L-serine. Other naturally occurring monobactams are also shown but the biosynthetic pathway is not yet fully characterized. Sulfazecin and other 3-aminomonobactamic acid derivatives are derived from serine or threonine, and tabtoxinine-beta-lactam is a phytotoxin. Aztreonam, a synthetic monobactam originally isolated as SQ 26,180 from Chromobacterium violaceum, is the first clinically used monobactam.

Reactions:
- Pyruvate + L-Aspartate 4-semialdehyde => (2S,4S)-4-Hydroxy-2,3,4,5-tetrahydrodipicolinate. L-Aspartate 4-semialdehyde + Pyruvate <=> (2S,4S)-4-Hydroxy-2,3,4,5-tetrahydrodipicolinate + H2O (R10147, EC 4.3.3.7). Catalysed by 4-hydroxy-tetrahydrodipicolinate synthase: CGSHiGG_03970.
- (2S,4S)-4-Hydroxy-2,3,4,5-tetrahydrodipicolinate => 2,3,4,5-Tetrahydrodipicolinate. 2,3,4,5-Tetrahydrodipicolinate + NAD+ + H2O <=> (2S,4S)-4-Hydroxy-2,3,4,5-tetrahydrodipicolinate + NADH + H+ (R04198, EC 1.17.1.8). Catalysed by 4-hydroxy-tetrahydrodipicolinate reductase: CGSHiGG_01420.
- (2S,4S)-4-Hydroxy-2,3,4,5-tetrahydrodipicolinate => 2,3,4,5-Tetrahydrodipicolinate. 2,3,4,5-Tetrahydrodipicolinate + NADP+ + H2O <=> (2S,4S)-4-Hydroxy-2,3,4,5-tetrahydrodipicolinate + NADPH + H+ (R04199, EC 1.17.1.8). Catalysed by 4-hydroxy-tetrahydrodipicolinate reductase: CGSHiGG_01420.

Other genes on the map:
- CGSHiGG_06505: aspartate-semialdehyde dehydrogenase [K00133; EC 1.2.1.11]
